Thiamine metabolism in Bacillus subtilis subsp. subtilis str. 168
Subsystem of Bacillus_subtilis_subsp._subtilis_str._168_SEED_model (yw595/SEED), a genome-scale metabolic model of Bacillus subtilis subsp. subtilis str. 168. It holds 7 reactions and 10 genes.
The model file names no subsystems; reactions are grouped by the subsystem or pathway that their identifiers have in BiGG, VMH, KEGG or MetaCyc, so a group may be only a fragment of its pathway.

reaction | equation | compartment | EC | gene rule | PMID
rxn03909: 1-Deoxy-D-xylulose-5-phosphate pyruvate-lyase (carboxylating) | Pyruvate + H+ + Glyceraldehyde3-phosphate => CO2 + 1-deoxy-D-xylulose5-phosphate | cytosol | 2.2.1.7 | peg.2431 | -
rxn01537: Thiamin hydrolase | H2O + Thiamin <=> H+ + Toxopyrimidine + 4-Methyl-5--2-hydroxyethyl-thiazole | cytosol | 3.5.99.2 | peg.1166 | -
rxn03075: ATP:4-methyl-5-(2-hydroxyethyl)-thiazole 2-phosphotransferase | ATP + 4-Methyl-5--2-hydroxyethyl-thiazole <=> ADP + 4-Methyl-5--2-phosphoethyl-thiazole | cytosol | 2.7.1.50 | peg.3835 | -
rxn02305: 2-Methyl-4-amino-5-hydroxymethylpyrimidine-diphosphate:4-methyl-5- | H+ + 4-Methyl-5--2-phosphoethyl-thiazole + 4-Amino-2-methyl-5-diphosphomethylpyrimidine <=> PPi + Thiamine phosphate | cytosol | 2.5.1.3 | (peg.3834) or (peg.1167) or (peg.878) | -
rxn00438: ATP:thiamin-phosphate phosphotransferase | ATP + Thiamine phosphate <=> ADP + TPP | cytosol | 2.7.4.16 | peg.590 | -
rxn00440: ATP:thiamin pyrophosphotransferase | ATP + Thiamin <=> AMP + TPP | cytosol | 2.7.6.2 | peg.1582 | -
rxn03108: ATP:4-amino-2-methyl-5-phosphomethylpyrimidine phosphotransferase | ATP + 4-Amino-5-phosphomethyl-2-methylpyrimidine <=> ADP + 4-Amino-2-methyl-5-diphosphomethylpyrimidine | cytosol | 2.7.4.7 | (peg.1172) or (peg.3807) | -